Generated from BioCyc Pathway/Genome Database (SystemsBioinformatics/pub-data): Glycine, serine and threonine metabolism
Organism: an organism or community that the file does not name
3 reactions and 5 genes.
The model file names no subsystems; reactions are grouped by the subsystem or pathway that their identifiers have in BiGG, VMH, KEGG or MetaCyc, so a group may be only a fragment of its pathway.

reaction | equation | compartment | EC | gene rule | PMID
L-O-Phosphoserine phosphohydrolase | L(or D)-O-phosphoserine + H+ + H2O -> serine + phosphate | CCO-CYTOSOL | 3.1.3.3 | BP0863 | -
L-Allothreonine acetaldehyde-lyase | L-allo-threonine -> glycine + acetaldehyde | CCO-CYTOSOL | 4.1.2.48, 4.1.2.49 | (BP2407) or (BP2952) | -
L-Serine hydro-lyase (adding indoleglycerol-phosphate) | (1S,2R)-1-C-(indol-3-yl)glycerol 3-phosphate + L-serine <-> D-glyceraldehyde 3-phosphate + L-tryptophan + H2O | CCO-CYTOSOL | 4.2.1.20 | (BP3590) or (BP3589) | -